One subsystem of bsub (cdanielmachado/carveme), a genome-scale metabolic model of Bacillus subtilis subsp. subtilis str. 168: 94 reactions and 70 genes.
The model file names no subsystems; reactions are grouped by the subsystem or pathway that their identifiers have in BiGG, VMH, KEGG or MetaCyc, so a group may be only a fragment of its pathway.

1. Adenylate kinase, EC 2.7.4.3
   AMP + ATP <-> 2 ADP  (cytosol)
   Genes: adk [BSU01370]

2. Adenylate cyclase, EC 4.6.1.1
   ATP -> CAMP + Diphosphate  (cytosol)
   Genes: yjbK [BSU11580] or mcpC [BSU13950] or liaR [BSU33080]

3. 3',5'-cyclic-nucleotide phosphodiesterase, EC 3.1.4.17, 3.1.4.53
   CAMP + H2O -> AMP + H+  (cytosol)
   Genes: ydhJ [BSU05780] or bkdR [BSU24100] or ywfO [BSU37600]

4. ADPribose diphosphatase, EC 3.6.1.13
   ADPribose + H2O -> AMP + 2 H+ + Alpha-D-Ribose 5-phosphate  (cytosol)
   Genes: nudT [BSU04330] or nudF [BSU23610]

5. ATP amine hydrolysis (spontaneous), EC 3.5.4.17, 3.5.4.18
   ATP + H2O + H+ -> ITP + Ammonium  (cytosol)

6. Nucleoside triphosphate pyrophosphorylase (itp), EC 3.6.1.-, 3.6.1.8, 3.6.1.9
   H2O + ITP -> H+ + IMP + Diphosphate  (cytosol)
   Genes: yabN [BSU00580] or rdgB [BSU28360]

7. 5'-nucleotidase (IMP), EC 3.1.3.5, 3.1.3.99
   H2O + IMP -> Inosine + Phosphate  (cytosol)
   Genes: mncR [BSU09190]

8. Purine-nucleoside phosphorylase (Inosine), EC 2.4.2.1, 2.4.2.15
   Inosine + Phosphate <-> Hypoxanthine + Alpha-D-Ribose 1-phosphate  (cytosol)
   Genes: deoD [BSU19630] or pupG [BSU23490]

9. Hypoxanthine dehydrogenase, EC 1.17.1.4
   H2O + Hypoxanthine + NAD+ -> H+ + NADH + Xanthine  (cytosol)
   Genes: pucE [BSU32470] or pucD [BSU32480] or pucC [BSU32490] or pucB [BSU32500] or pucA [BSU32510]

10. Purine-nucleoside phosphorylase (Xanthosine), EC 2.4.2.-, 2.4.2.1
   Phosphate + Xanthosine <-> Alpha-D-Ribose 1-phosphate + Xanthine  (cytosol)
   Genes: deoD [BSU19630] or pupG [BSU23490]

11. Purine-nucleoside phosphorylase (Adenosine), EC 2.4.2.1
   Adenosine + Phosphate <-> Adenine + Alpha-D-Ribose 1-phosphate  (cytosol)
   Genes: ybbK [BSU01720] or deoD [BSU19630] or pupG [BSU23490]

12. Adenine deaminase, EC 3.5.4.2
   Adenine + H2O + H+ -> Hypoxanthine + Ammonium  (cytosol)
   Genes: yerA [BSU06560] or adeC [BSU14520]

13. Hypoxanthine phosphoribosyltransferase (Hypoxanthine), EC 2.4.2.8
   Hypoxanthine + 5-Phospho-alpha-D-ribose 1-diphosphate -> IMP + Diphosphate  (cytosol)
   Genes: hprT [BSU00680]

14. Purine-nucleoside phosphorylase (Deoxyinosine), EC 2.4.2.1, 2.4.2.4
   Deoxyinosine + Phosphate <-> 2-Deoxy-D-ribose 1-phosphate + Hypoxanthine  (cytosol)
   Genes: deoD [BSU19630] or pupG [BSU23490]

15. Deoxyuridine phosphorylase, EC 2.4.2.1, 2.4.2.2, 2.4.2.3, 2.4.2.4
   Deoxyuridine + Phosphate <-> 2-Deoxy-D-ribose 1-phosphate + Uracil  (cytosol)
   Genes: pdp [BSU39400]

16. Purine-nucleoside phosphorylase (Deoxyadenosine), EC 2.4.2.1
   Deoxyadenosine + Phosphate <-> 2-Deoxy-D-ribose 1-phosphate + Adenine  (cytosol)
   Genes: deoD [BSU19630] or pupG [BSU23490]

17. Purine-nucleoside phosphorylase (Deoxyguanosine), EC 2.4.2.1, 2.4.2.4
   Deoxyguanosine + Phosphate <-> 2-Deoxy-D-ribose 1-phosphate + Guanine  (cytosol)
   Genes: deoD [BSU19630] or pupG [BSU23490]

18. Thymidine phosphorylase, EC 2.4.2.2, 2.4.2.4
   Phosphate + Thymidine <-> 2-Deoxy-D-ribose 1-phosphate + Thymine  (cytosol)
   Genes: pdp [BSU39400]

19. Guanine deaminase, EC 3.5.4.3
   Guanine + H2O + H+ -> Ammonium + Xanthine  (cytosol)
   Genes: guaN [BSU13170]

20. Xanthine dehydrogenase, EC 1.17.1.4
   H2O + NAD+ + Xanthine -> H+ + NADH + Urate  (cytosol)
   Genes: pucE [BSU32470] or pucD [BSU32480] or pucC [BSU32490] or pucB [BSU32500] or pucA [BSU32510]

21. Xanthine phosphoribosyltransferase, EC 2.4.2.22, 2.4.2.8
   5-Phospho-alpha-D-ribose 1-diphosphate + Xanthine -> Diphosphate + Xanthosine 5'-phosphate  (cytosol)
   Genes: xpt [BSU22070]

22. 5'-nucleotidase (XMP), EC 3.1.3.5
   H2O + Xanthosine 5'-phosphate -> Phosphate + Xanthosine  (cytosol)
   Genes: yfkN [BSU07840] or mncR [BSU09190]

23. Guanine phosphoribosyltransferase, EC 2.4.2.22, 2.4.2.7, 2.4.2.8
   Guanine + 5-Phospho-alpha-D-ribose 1-diphosphate -> GMP + Diphosphate  (cytosol)
   Genes: hprT [BSU00680]

24. Guanylate kinase (GMP:ATP), EC 2.7.4.8
   ATP + GMP <-> ADP + GDP  (cytosol)
   Genes: gmk [BSU15680]

25. 5'-nucleotidase (GMP), EC 3.1.3.5
   GMP + H2O -> Guanosine + Phosphate  (cytosol)
   Genes: yfkN [BSU07840] or mncR [BSU09190] or yqeG [BSU25680]

26. Purine-nucleoside phosphorylase (Guanosine), EC 2.4.2.1, 2.4.2.15
   Guanosine + Phosphate <-> Guanine + Alpha-D-Ribose 1-phosphate  (cytosol)
   Genes: deoD [BSU19630] or pupG [BSU23490]

27. Pyrimidine-nucleoside phosphorylase (uracil), EC 2.4.2.2, 2.4.2.3
   Phosphate + Uridine <-> Alpha-D-Ribose 1-phosphate + Uracil  (cytosol)
   Genes: pdp [BSU39400]

28. Dihydrouracil dehydrogenase (NAD), EC 1.3.1.1
   5,6-dihydrouracil + NAD+ <-> H+ + NADH + Uracil  (cytosol)

29. Uracil phosphoribosyltransferase, EC 2.4.2.9
   5-Phospho-alpha-D-ribose 1-diphosphate + Uracil -> Diphosphate + UMP  (cytosol)
   Genes: pyrR [BSU15470] or upp [BSU36890]

30. 5'-nucleotidase (UMP), EC 3.1.3.5
   H2O + UMP -> Phosphate + Uridine  (cytosol)
   Genes: pynN [BSU07330] or yfkN [BSU07840] or mncR [BSU09190] or yqeG [BSU25680]

31. Uridine kinase  ATPUridine, EC 2.7.1.213, 2.7.1.48
   ATP + Uridine -> ADP + H+ + UMP  (cytosol)
   Genes: udk [BSU27330]

32. UMP kinase, EC 2.7.4.14, 2.7.4.22, 2.7.4.4
   ATP + UMP <-> ADP + UDP  (cytosol)
   Genes: pyrH [BSU16510] or cmk [BSU22890]

33. Uridine kinase (GTP:Uridine), EC 2.7.1.48
   GTP + Uridine -> GDP + H+ + UMP  (cytosol)
   Genes: udk [BSU27330]

34. Adenine phosphoribosyltransferase, EC 2.4.2.7, 2.4.2.8
   Adenine + 5-Phospho-alpha-D-ribose 1-diphosphate -> AMP + Diphosphate  (cytosol)
   Genes: purR [BSU00470] or apt [BSU27610]

35. Cytidylate kinase (CMP), EC 2.7.4.14, 2.7.4.25
   ATP + CMP <-> ADP + CDP  (cytosol)
   Genes: cmk [BSU22890]

36. Nucleoside-diphosphate kinase (ATP:CDP), EC 2.7.4.6
   ATP + CDP <-> ADP + CTP  (cytosol)
   Genes: ndk [BSU22730]

37. Nucleoside-triphosphatase (CTP), EC 3.6.1.15, 3.6.1.5
   CTP + H2O -> CDP + H+ + Phosphate  (cytosol)
   Genes: rph [BSU28370]

38. Ribonucleoside-diphosphate reductase (CDP), EC 1.17.4.1
   CDP + Reduced thioredoxin -> DCDP + H2O + Oxidized thioredoxin  (cytosol)
   Genes: ydbP [BSU04550] or yneN [BSU18010] or nrdIB [BSU20070] or (nrdI [BSU17370] and nrdE [BSU17380] and nrdF [BSU17390])

39. Cytidylate kinase (dCMP), EC 2.7.4.13, 2.7.4.14, 2.7.4.25
   ATP + DCMP <-> ADP + DCDP  (cytosol)
   Genes: cmk [BSU22890]

40. Nucleoside-diphosphate kinase (ATP:dCDP), EC 2.7.4.6
   ATP + DCDP <-> ADP + DCTP  (cytosol)
   Genes: ndk [BSU22730]

41. Nucleoside triphosphate pyrophosphorylase (dctp), EC 3.6.1.12, 3.6.1.65, 3.6.1.9
   DCTP + H2O -> DCMP + H+ + Diphosphate  (cytosol)
   Genes: yabN [BSU00580] or yvcI [BSU34780]

42. 5'-nucleotidase (dCMP), EC 3.1.3.5, 3.1.3.89
   DCMP + H2O -> Deoxycytidine + Phosphate  (cytosol)
   Genes: yfkN [BSU07840] or mncR [BSU09190]

43. Deoxycytidine deaminase, EC 3.5.4.5
   Deoxycytidine + H2O + H+ -> Deoxyuridine + Ammonium  (cytosol)
   Genes: cdd [BSU25300]

44. Deoxyuridine kinase (ATP:Deoxyuridine), EC 2.7.1.145, 2.7.1.21
   ATP + Deoxyuridine -> ADP + DUMP + H+  (cytosol)
   Genes: tdk [BSU37060]

45. 5'-nucleotidase (dUMP), EC 3.1.3.5, 3.1.3.89
   DUMP + H2O -> Deoxyuridine + Phosphate  (cytosol)
   Genes: pynN [BSU07330] or yfkN [BSU07840]

46. Thymidylate synthase, EC 2.1.1.45
   DUMP + 5,10-Methylenetetrahydrofolate -> 7,8-Dihydrofolate + DTMP  (cytosol)
   Genes: thyA [BSU17680] or thyB [BSU21820]

47. DTMP kinase, EC 2.7.4.12, 2.7.4.13, 2.7.4.9
   ATP + DTMP <-> ADP + DTDP  (cytosol)
   Genes: tmk [BSU00280]

48. Nucleoside-diphosphate kinase (ATP:dTDP), EC 2.7.4.6
   ATP + DTDP <-> ADP + DTTP  (cytosol)
   Genes: ndk [BSU22730]

49. Nucleoside triphosphate pyrophosphorylase (dttp), EC 3.6.1.19, 3.6.1.9
   DTTP + H2O -> DTMP + H+ + Diphosphate  (cytosol)
   Genes: yabN [BSU00580] or maf [BSU28050]

50. 5'-nucleotidase (dTMP), EC 3.1.3.35, 3.1.3.5, 3.1.3.89
   DTMP + H2O -> Phosphate + Thymidine  (cytosol)
   Genes: pynN [BSU07330] or yfkN [BSU07840] or mncR [BSU09190]

51. Thymidine kinase (ATP:thymidine), EC 2.7.1.145, 2.7.1.21
   ATP + Thymidine -> ADP + DTMP + H+  (cytosol)
   Genes: tdk [BSU37060]

52. Uridylate kinase (dUMP), EC 2.7.4.13, 2.7.4.4, 2.7.4.9
   ATP + DUMP <-> ADP + DUDP  (cytosol)
   Genes: sunS [BSU21450]

53. Nucleoside-diphosphate kinase (ATP:dUDP), EC 2.7.4.6
   ATP + DUDP <-> ADP + DUTP  (cytosol)
   Genes: ndk [BSU22730]

54. DUTP diphosphatase, EC 3.6.1.-, 3.6.1.23, 3.6.1.9
   DUTP + H2O -> DUMP + H+ + Diphosphate  (cytosol)
   Genes: dutA [BSU17660] or dutB [BSU20020]

55. Nucleoside triphosphate pyrophosphorylase (ctp), EC 3.6.1.65, 3.6.1.8, 3.6.1.9
   CTP + H2O -> CMP + H+ + Diphosphate  (cytosol)
   Genes: yabN [BSU00580] or yvcI [BSU34780]

56. Ribonucleoside triphosphate reductase  CTP, EC 1.17.4.2
   CTP + Reduced thioredoxin -> DCTP + H2O + Oxidized thioredoxin  (cytosol)
   Genes: ydbP [BSU04550]

57. Ribonucleoside-triphosphate reductase (CTP) (flavodoxin)
   CTP + Flavodoxin (reduced) - obsolete -> DCTP + Flavodoxin (oxidized) - obsolete + H2O  (cytosol)
   Genes: fldP [BSU14170]

58. Diguanylate cyclase
   2 GTP -> Cyclic diguanosine monophosphate + 2 Diphosphate  (cytosol)
   Genes: dgcK [BSU09120] or ykoG [BSU13250] or dgcW [BSU13420] or phoR [BSU29100] or dgcP [BSU29650] or walR [BSU40410]

59. Guanylate cyclase, EC 4.6.1.1, 4.6.1.2
   GTP -> 3',5'-Cyclic GMP + Diphosphate  (cytosol)
   Genes: dgcW [BSU13420] or mcpC [BSU13950] or walR [BSU40410]

60. 3',5'-cyclic-nucleotide phosphodiesterase, EC 3.1.4.17, 3.1.4.35
   3',5'-Cyclic GMP + H2O -> GMP + H+  (cytosol)
   Genes: ydhJ [BSU05780] or bkdR [BSU24100] or ywfO [BSU37600]

61. Linear diguanylate phosphodiesterase
   5-Phosphoguanylyl(3->5)guanosine + H2O -> 2 GMP + H+  (cytosol)

62. Nucleoside-diphosphate kinase (ATP:GDP), EC 2.7.4.6
   ATP + GDP <-> ADP + GTP  (cytosol)
   Genes: ndk [BSU22730]

63. Nucleoside-diphosphate kinase (ATP:UDP), EC 2.7.4.6
   ATP + UDP <-> ADP + UTP  (cytosol)
   Genes: ndk [BSU22730]

64. Nucleoside triphosphate pyrophosphorylase (utp), EC 3.6.1.8, 3.6.1.9
   H2O + UTP -> H+ + Diphosphate + UMP  (cytosol)
   Genes: yabN [BSU00580] or maf [BSU28050]

65. Ribonucleoside triphosphate reductase  UTP, EC 1.17.4.2
   Reduced thioredoxin + UTP -> DUTP + H2O + Oxidized thioredoxin  (cytosol)
   Genes: ydbP [BSU04550]

66. Ribonucleoside-triphosphate reductase (UTP) (flavodoxin)
   Flavodoxin (reduced) - obsolete + UTP -> DUTP + Flavodoxin (oxidized) - obsolete + H2O  (cytosol)
   Genes: fldP [BSU14170]

67. Nicotinate-nucleotide adenylyltransferase, EC 2.7.7.1, 2.7.7.18
   ATP + H+ + Nicotinate D-ribonucleotide <-> Deamino-NAD+ + Diphosphate  (cytosol)
   Genes: nadD [BSU25640]

68. 5'-nucleotidase (CMP), EC 3.1.3.5, 3.1.3.91
   CMP + H2O -> Cytidine + Phosphate  (cytosol)
   Genes: yfkN [BSU07840] or mncR [BSU09190] or yqeG [BSU25680]

69. Cytidine deaminase, EC 3.5.4.5
   Cytidine + H2O + H+ -> Ammonium + Uridine  (cytosol)
   Genes: cdd [BSU25300]

70. ATP:cytidine 5'-phosphotransferase, EC 2.7.1.213, 2.7.1.48
   ATP + Cytidine -> ADP + CMP + H+  (cytosol)
   Genes: udk [BSU27330]

71. Cytidine kinase (GTP), EC 2.7.1.213, 2.7.1.48
   Cytidine + GTP -> CMP + GDP + H+  (cytosol)
   Genes: udk [BSU27330]

72. 5'-nucleotidase (AMP), EC 3.1.3.5
   AMP + H2O -> Adenosine + Phosphate  (cytosol)
   Genes: yfkN [BSU07840] or mncR [BSU09190] or yqeG [BSU25680]

73. Adenosine kinase, EC 2.7.1.20, 2.7.1.74
   Adenosine + ATP -> ADP + AMP + H+  (cytosol)
   Genes: dck [BSU00140]

74. Nucleoside-triphosphatase (GTP), EC 3.6.1.15, 3.6.1.5, 3.6.5.1, 3.6.5.2, 3.6.5.3, 3.6.5.4, 3.6.5.5, 3.6.5.6
   GTP + H2O -> GDP + H+ + Phosphate  (cytosol)
   Genes: fusA [BSU01120] or zinU [BSU03360] or infB [BSU16630] or hflX [BSU17430] or (fusA [BSU01120] and tufA [BSU01130] and bipA [BSU14770])

75. Nucleoside triphosphate pyrophosphorylase (gtp), EC 3.6.1.-, 3.6.1.8, 3.6.1.9
   GTP + H2O -> GMP + H+ + Diphosphate  (cytosol)
   Genes: yabN [BSU00580]

76. Nucleoside triphosphate pyrophosphorylase (atp), EC 3.6.1.8, 3.6.1.9
   ATP + H2O -> AMP + H+ + Diphosphate  (cytosol)
   Genes: yabN [BSU00580]

77. Ribonucleoside-diphosphate reductase (ADP), EC 1.17.4.1
   ADP + Reduced thioredoxin -> DADP + H2O + Oxidized thioredoxin  (cytosol)
   Genes: ydbP [BSU04550] or yneN [BSU18010] or nrdIB [BSU20070] or (nrdI [BSU17370] and nrdE [BSU17380] and nrdF [BSU17390])

78. Deoxyadenylate kinase, EC 2.7.4.11, 2.7.4.13, 2.7.4.3
   ATP + DAMP <-> ADP + DADP  (cytosol)
   Genes: adk [BSU01370]

79. Nucleoside-diphosphate kinase (ATP:dADP), EC 2.7.4.6
   ATP + DADP <-> ADP + DATP  (cytosol)
   Genes: ndk [BSU22730]

80. DATP amine hydrolysis (spontaneous)
   DATP + H2O + H+ -> DITP(4-) + Ammonium  (cytosol)

81. Nucleoside triphosphate pyrophosphorylase (ditp), EC 3.6.1.-, 3.6.1.66
   DITP(4-) + H2O -> DIMP C10H12N4O7P + H+ + Diphosphate  (cytosol)
   Genes: yabN [BSU00580] or rdgB [BSU28360]

82. 5'-nucleotidase (dIMP)
   DIMP C10H12N4O7P + H2O -> Deoxyinosine + Phosphate  (cytosol)

83. Nucleoside triphosphate pyrophosphorylase (datp), EC 3.6.1.19, 3.6.1.9
   DATP + H2O -> DAMP + H+ + Diphosphate  (cytosol)
   Genes: yabN [BSU00580]

84. 5'-nucleotidase (dAMP), EC 3.1.3.5, 3.1.3.89
   DAMP + H2O -> Deoxyadenosine + Phosphate  (cytosol)
   Genes: yfkN [BSU07840] or mncR [BSU09190]

85. Ribonucleoside-diphosphate reductase (GDP), EC 1.17.4.1
   GDP + Reduced thioredoxin -> DGDP + H2O + Oxidized thioredoxin  (cytosol)
   Genes: ydbP [BSU04550] or yneN [BSU18010] or nrdIB [BSU20070] or (nrdI [BSU17370] and nrdE [BSU17380] and nrdF [BSU17390])

86. Deoxyguanylate kinase (dGMP:ATP), EC 2.7.4.12, 2.7.4.13, 2.7.4.8
   ATP + DGMP <-> ADP + DGDP  (cytosol)
   Genes: gmk [BSU15680]

87. Nucleoside-diphosphate kinase (ATP:dGDP), EC 2.7.4.6
   ATP + DGDP <-> ADP + DGTP  (cytosol)
   Genes: ndk [BSU22730]

88. Nucleoside triphosphate pyrophosphorylase (dgtp), EC 3.6.1.-, 3.6.1.19, 3.6.1.9
   DGTP + H2O -> DGMP + H+ + Diphosphate  (cytosol)
   Genes: yabN [BSU00580]

89. 5'-nucleotidase (dGMP), EC 3.1.3.5, 3.1.3.89
   DGMP + H2O -> Deoxyguanosine + Phosphate  (cytosol)
   Genes: yfkN [BSU07840] or mncR [BSU09190]

90. Ribonucleoside-diphosphate reductase (UDP), EC 1.17.4.1
   Reduced thioredoxin + UDP -> DUDP + H2O + Oxidized thioredoxin  (cytosol)
   Genes: ydbP [BSU04550] or yneN [BSU18010] or nrdIB [BSU20070] or (nrdI [BSU17370] and nrdE [BSU17380] and nrdF [BSU17390])

91. Ribonucleoside triphosphate reductase  ATP, EC 1.17.4.2
   ATP + Reduced thioredoxin -> DATP + H2O + Oxidized thioredoxin  (cytosol)
   Genes: ydbP [BSU04550]

92. Ribonucleoside-triphosphate reductase (ATP) (flavodoxin)
   ATP + Flavodoxin (reduced) - obsolete -> DATP + Flavodoxin (oxidized) - obsolete + H2O  (cytosol)
   Genes: fldP [BSU14170]

93. Ribonucleoside triphosphate reductase  GTP, EC 1.17.4.2
   GTP + Reduced thioredoxin -> DGTP + H2O + Oxidized thioredoxin  (cytosol)
   Genes: ydbP [BSU04550]

94. Ribonucleoside-triphosphate reductase (GTP) (flavodoxin)
   Flavodoxin (reduced) - obsolete + GTP -> DGTP + Flavodoxin (oxidized) - obsolete + H2O  (cytosol)
   Genes: fldP [BSU14170]

Subsystem: Nucleotide Salvage Pathway